Reactions with no subsystem in an organism or community that the file does not name (part 59 of 226)
Subsystem of Universal-model-MNXref-all (YunliEricHsieh/IMIC), a genome-scale metabolic model of an organism or community that the file does not name. It holds 64337 reactions.

15835. MNXR157957_c
   Cytoplasmic O antigen group O:65 repeat unit on undecaprenyl diphosphate carrier + UDP + 2 GDP <-> N-acetyl-alpha-D-glucosaminyl-di-trans,octa-cis-undecaprenyl diphosphate + 2 GDP-alpha-D-mannose + UDP-N-acetyl-alpha-D-glucosamine  (cytosol)

15836. MNXR157942_c
   Und-P-N-acetylglucosamine(beta1->3)galactose((alpha1->2)fucose)(beta1->4)ribose(alpha1->3)fucose(beta1->4)glucose + UDP + 2 GDP + dTDP + ADP <-> N-acetyl-alpha-D-glucosaminyl-di-trans,octa-cis-undecaprenyl diphosphate + ADP-ribose + UDP-alpha-D-glucose + UDP-alpha-D-galactose + 2 GDP-beta-L-fucose  (cytosol)

15837. MNXR157947_c
   Periplasmic O antigen group O:53 polysaccharide with a short chain length (15 repeat units) + 2 UDP + dTDP <-> UDP-N-acetyl-alpha-D-galactosamine + N-acetyl-alpha-D-glucosaminyl-di-trans,octa-cis-undecaprenyl diphosphate + UDP-alpha-D-galactose + dTDP-beta-L-rhamnose  (cytosol)

15838. MNXR133625_c
   UDP-N-acetyl-alpha-D-galactosamine + Chondroitin sulfate <-> UDP + Unknown  (cytosol)

15839. MNXR129709_c
   Unknown <-> Laminarin + H2O  (cytosol)

15840. MNXR129710_c
   beta-D-Glucan + H2O <-> Unknown  (cytosol)

15841. MNXR129711_c
   Unknown + NADP(+) <-> 20alpha-Isocorticosterone + NADPH  (cytosol)

15842. MNXR129732_c
   Unknown + NADP(+) <-> 20alpha-Isocortisol + NADPH  (cytosol)

15843. MNXR129900_c
   Unknown + NADP(+) <-> bornane-2,3-dione + NADPH  (cytosol)

15844. MNXR131060_c
   1,7,7-trimethylbicyclo[2.2.1]heptane-2,3-diol + 2 NADP(+) <-> 2 H(+) + bornane-2,3-dione + 2 NADPH  (cytosol)

15845. MNXR130050_c
   Unknown + NADP(+) <-> 2,3-Diketo-D-glucose + NADPH  (cytosol)

15846. MNXR130073_c
   Unknown + NADP(+) <-> 2-Keto-D-allose + NADPH  (cytosol)

15847. MNXR130079_c
   Unknown + NADP(+) <-> 2-keto-D-xylose + NADPH  (cytosol)

15848. MNXR133569_c
   2-keto-D-xylose + H2O2 <-> aldehydo-D-xylose + O2  (cytosol)

15849. MNXR118487_c
   2 H(+) + NADH + D-xylonate <-> aldehydo-D-xylose + NAD(+) + H2O  (cytosol)

15850. MNXR118725_c
   D-xylose <-> aldehydo-D-xylose  (cytosol)

15851. MNXR130803_c
   D-xylono-1,5-lactone + H2O2 <-> aldehydo-D-xylose + O2  (cytosol)

15852. MNXR132630_c
   H(+) + NADH + D-xylono-1,5-lactone <-> aldehydo-D-xylose + NAD(+)  (cytosol)

15853. MNXR132631_c
   H(+) + D-xylono-1,5-lactone + NADPH <-> NADP(+) + aldehydo-D-xylose  (cytosol)

15854. MNXR114979_c
   NADP(+) + a 3-oxo-5alpha-steroid <-> a 3-oxo-Delta(4)-steroid + NADPH  (cytosol)

15855. MNXR118243_c
   a reduced unknown two electron carrier + a 3-oxo-Delta(4)-steroid <-> a 3-oxo-5alpha-steroid + Acceptor  (cytosol)

15856. MNXR165627_c
   AH2 + a 3-oxo-Delta(4)-steroid <-> A + a 3-oxo-5alpha-steroid  (cytosol)

15857. MNXR137837_c
   AH2 + NH4(+) + formaldehyde <-> methylamine + A + H2O  (cytosol)

15858. MNXR111898_c
   H(+) + Demethylcitalopram + O2 + H2O <-> methylamine + Citalopram aldehyde + H2O2  (cytosol)

15859. MNXR112894_c
   6-hydroxypseudooxynicotine + 2 H2O <-> methylamine + 4-(6-hydroxypyridin-3-yl)-4-oxobutanoate  (cytosol)

15860. MNXR113476_c
   succinate semialdehyde + methylamine + H2O2 <-> 4-(methylamino)butanoate + O2 + H2O  (cytosol)

15861. MNXR176583_c
   succinate semialdehyde + methylamine <-> 4-(methylamino)butanoate + H2O  (cytosol)

15862. MNXR187040_c
   H(+) + ADP + 4-(methylamino)butanoate + phosphate <-> ATP + N-methylpyrrolidin-2-one + 2 H2O  (cytosol)

15863. MNXR117794_c
   H(+) + O2 + NADPH + dimethylamine <-> methylamine + NADP(+) + formaldehyde + H2O  (cytosol)

15864. MNXR122139_c
   a [methyl-Co(III) methylamine-specific corrinoid protein] + NH4(+) <-> methylamine + a [Co(I) methylamine-specific corrinoid protein]  (cytosol)

15865. MNXR122141_c
   a [methyl-Co(III) dimethylamine-specific corrinoid protein] + methylamine <-> dimethylamine + a [Co(I) dimethylamine-specific corrinoid protein]  (cytosol)

15866. MNXR111897_c
   H(+) + 1-[3-(dimethylamino)propyl]-1-(4-fluorophenyl)-1,3-dihydro-2-benzofuran-5-carbonitrile + O2 + H2O <-> Citalopram aldehyde + H2O2 + dimethylamine  (cytosol)

15867. MNXR136746_c
   1-[3-(dimethylamino)propyl]-1-(4-fluorophenyl)-1,3-dihydro-2-benzofuran-5-carbonitrile <-> Citalopram aldehyde  (cytosol)

15868. MNXR136747_c
   Citalopram aldehyde <-> Demethylcitalopram  (cytosol)

15869. MNXR111894_c
   1-[3-(dimethylamino)propyl]-1-(4-fluorophenyl)-1,3-dihydro-2-benzofuran-5-carbonitrile <-> Demethylcitalopram  (cytosol)

15870. MNXR111896_c
   Demethylcitalopram <-> Didemethylcitalopram  (cytosol)

15871. MNXR97217_c
   H(+) + Didemethylcitalopram + O2 + H2O <-> Citalopram aldehyde + NH4(+) + H2O2  (cytosol)

15872. MNXR96724_c
   Citalopram propionic acid + H2O2 <-> Citalopram aldehyde + O2 + H2O  (cytosol)

15873. MNXR109834_c
   (R)-mandelate + NH4(+) <-> (R)-mandelamide + H2O  (cytosol)

15874. MNXR110036_c
   amidine + H2O <-> NH4(+) + Amide  (cytosol)

15875. MNXR110688_c
   ammeline + NH4(+) <-> melamine + H2O  (cytosol)

15876. MNXR110690_c
   H(+) + cyromazine + H2O <-> n-cyclopropylammeline + NH4(+)  (cytosol)

15877. MNXR139490_c
   H(+) + n-cyclopropylammeline + H2O <-> N-cyclopropylammelide + NH4(+)  (cytosol)

15878. MNXR139491_c
   cyanurate + cyclopropylamine <-> N-cyclopropylammelide + H2O  (cytosol)

15879. MNXR111378_c
   4-chlorocatechol + NH4(+) <-> 4-chloroaniline + O2  (cytosol)

15880. MNXR193079_c
   CO2 + 4-chloroaniline + dimethylamine <-> H(+) + monuron + H2O  (cytosol)

15881. MNXR193070_c
   3-(4-chlorophenyl)-1-methylurea + 2 an oxidized ferredoxin [iron-sulfur] cluster + formaldehyde + H2O <-> 2 a reduced ferredoxin [iron-sulfur] cluster + monuron + O2  (cytosol)

15882. MNXR119819_c
   a 1-linoleoyl 2-acyl-sn-glycerol 3-phosphate + 2 a reduced ferredoxin [iron-sulfur] cluster + O2 <-> a 1-alpha-linolenoyl 2-acyl-sn-glycerol 3-phosphate + 2 an oxidized ferredoxin [iron-sulfur] cluster + 2 H2O  (cytosol)

15883. MNXR186995_c
   a 1-linoleoyl 2-acyl-sn-glycerol 3-phosphate + 2 Reduced-ferredoxins + O2 <-> a 1-alpha-linolenoyl 2-acyl-sn-glycerol 3-phosphate + 2 Oxidized-ferredoxins + 2 H2O  (cytosol)

15884. MNXR176984_c
   7(1)-hydroxychlorophyll a + 2 Reduced-ferredoxins <-> chlorophyll a + 2 Oxidized-ferredoxins + H2O  (cytosol)

15885. MNXR112113_c
   chlorophyll a <-> Chlorophyll b  (cytosol)

15886. MNXR150496_c
   Chlorophyll b + H2O <-> chlorophyllide b + phytol  (cytosol)

15887. MNXR150497_c
   H(+) + chlorophyllide b + phytol <-> Chlorophyll b + H2O  (cytosol)

15888. MNXR153196_c
   diphosphate + Chlorophyll b <-> chlorophyllide b + phytyl diphosphate  (cytosol)

15889. MNXR176982_c
   chlorophyllide b + (2E,6E,10E)-geranylgeranyl diphosphate <-> diphosphate + geranylgeranyl chlorophyll b  (cytosol)

15890. MNXR179499_c
   7(1)-hydroxychlorophyllide a + O2 + NADPH <-> chlorophyllide b + NADP(+)  (cytosol)

15891. MNXR180926_c
   chlorophyllide b + (2E,6E,10E)-geranylgeranyl diphosphate <-> diphosphate + Geranylgeranyl-Chlorophyllide b  (cytosol)

15892. MNXR180933_c
   Chlorophyll b + 3 NADP(+) <-> Geranylgeranyl-Chlorophyllide b + 3 NADPH  (cytosol)

15893. MNXR96678_c
   diphosphate + Geranylgeranyl-Chlorophyllide b <-> (2E,6E,10E)-geranylgeranyl diphosphate + Chlorophyllide b  (cytosol)

15894. MNXR136779_c
   diphosphate + sn-3-O-(geranylgeranyl)glycerol 1-phosphate <-> sn-glycerol 3-phosphate + (2E,6E,10E)-geranylgeranyl diphosphate  (cytosol)

15895. MNXR119782_c
   a stearoyl-[acp] + sn-glycerol 3-phosphate <-> 1-octadecanoyl-sn-glycero-3-phosphate + a soluble [acyl-carrier protein]  (cytosol)

15896. MNXR102925_c
   1,2-Diacyl-sn-glycerol (1-octadecanoyl,2-(9Z)-octadecenoyl, 18:0/18:1(9Z)) + 1-octadecanoyl,2-(9Z)-octadecenoyl-sn-glycerol 3-phosphate <-> Triacylglycerol (18:0/18:1(9Z)/18:1(9Z)) + 1-octadecanoyl-sn-glycero-3-phosphate  (cytosol)

15897. MNXR102924_c
   1,2-Diacyl-sn-glycerol (1-octadecanoyl,2-(9Z)-octadecenoyl, 18:0/18:1(9Z)) + 1-hexadecanoyl,2-(9Z)-octadecenoyl-sn-glycerol 3-phosphate <-> Triacylglycerol (18:0/18:1(9Z)/18:1(9Z)) + 1-hexadecanoyl-sn-glycero-3-phosphate  (cytosol)

15898. MNXR102926_c
   1,2-Diacyl-sn-glycerol (1-octadecanoyl,2-(9Z)-octadecenoyl, 18:0/18:1(9Z)) + 1-(11Z)-octadecenoyl,2-(9Z)-octadecenoyl-sn-glycerol 3-phosphate <-> Triacylglycerol (18:0/18:1(9Z)/18:1(9Z)) + 1-(11E-octadecenoyl)-sn-glycero-3-phosphate  (cytosol)

15899. MNXR102927_c
   1-octadec-9-enoyl-sn-glycerol 3-phosphate + Triacylglycerol (18:0/18:1(9Z)/18:1(9Z)) <-> 1,2-Diacyl-sn-glycerol (1-octadecanoyl,2-(9Z)-octadecenoyl, 18:0/18:1(9Z)) + 1,2-di-(9Z)-octadecenoyl-sn-glycerol 3-phosphate  (cytosol)

15900. MNXR102355_c
   1,2-Diacyl-sn-glycerol (1-octadecanoyl,2-(9Z)-octadecenoyl, 18:0/18:1(9Z)) + phosphate <-> 1-octadecanoyl,2-(9Z)-octadecenoyl-sn-glycerol 3-phosphate + H2O  (cytosol)

15901. MNXR102934_c
   1,2-Diacyl-sn-glycerol (1,2-di-(11Z)-octadecenoyl, 18:1(11Z)/18:1(11Z)) + 1-octadecanoyl,2-(9Z)-octadecenoyl-sn-glycerol 3-phosphate <-> Triacylglycerol (18:1(11Z)/18:1(11Z)/18:1(9Z)) + 1-octadecanoyl-sn-glycero-3-phosphate  (cytosol)

15902. MNXR102933_c
   1,2-Diacyl-sn-glycerol (1,2-di-(11Z)-octadecenoyl, 18:1(11Z)/18:1(11Z)) + 1-hexadecanoyl,2-(9Z)-octadecenoyl-sn-glycerol 3-phosphate <-> Triacylglycerol (18:1(11Z)/18:1(11Z)/18:1(9Z)) + 1-hexadecanoyl-sn-glycero-3-phosphate  (cytosol)

15903. MNXR102935_c
   1,2-Diacyl-sn-glycerol (1,2-di-(11Z)-octadecenoyl, 18:1(11Z)/18:1(11Z)) + 1-(11Z)-octadecenoyl,2-(9Z)-octadecenoyl-sn-glycerol 3-phosphate <-> Triacylglycerol (18:1(11Z)/18:1(11Z)/18:1(9Z)) + 1-(11E-octadecenoyl)-sn-glycero-3-phosphate  (cytosol)

15904. MNXR102936_c
   1-octadec-9-enoyl-sn-glycerol 3-phosphate + Triacylglycerol (18:1(11Z)/18:1(11Z)/18:1(9Z)) <-> 1,2-Diacyl-sn-glycerol (1,2-di-(11Z)-octadecenoyl, 18:1(11Z)/18:1(11Z)) + 1,2-di-(9Z)-octadecenoyl-sn-glycerol 3-phosphate  (cytosol)

15905. MNXR102363_c
   1,2-Diacyl-sn-glycerol (1,2-di-(11Z)-octadecenoyl, 18:1(11Z)/18:1(11Z)) + phosphate <-> 1-(11Z)-octadecenoyl,2-(11Z)-octadecenoyl-sn-glycerol 3-phosphate + H2O  (cytosol)

15906. MNXR102922_c
   1,2-Diacyl-sn-glycerol (1-octadecanoyl,2-(9Z)-octadecenoyl, 18:0/18:1(9Z)) + 1-(11Z)-octadecenoyl,2-(11Z)-octadecenoyl-sn-glycerol 3-phosphate <-> Triacylglycerol (18:0/18:1(9Z)/18:1(11Z)) + 1-(11E-octadecenoyl)-sn-glycero-3-phosphate  (cytosol)

15907. MNXR102921_c
   1,2-Diacyl-sn-glycerol (1-octadecanoyl,2-(9Z)-octadecenoyl, 18:0/18:1(9Z)) + 1-hexadecanoyl,2-(11Z)-octadecenoyl-sn-glycerol 3-phosphate <-> Triacylglycerol (18:0/18:1(9Z)/18:1(11Z)) + 1-hexadecanoyl-sn-glycero-3-phosphate  (cytosol)

15908. MNXR102923_c
   1-octadec-9-enoyl-sn-glycerol 3-phosphate + Triacylglycerol (18:0/18:1(9Z)/18:1(11Z)) <-> 1,2-Diacyl-sn-glycerol (1-octadecanoyl,2-(9Z)-octadecenoyl, 18:0/18:1(9Z)) + 1-(9Z)-octadecenoyl,2-(11Z)-octadecenoyl-sn-glycerol 3-phosphate  (cytosol)

15909. MNXR102919_c
   1,2-Diacyl-sn-glycerol (1-octadecanoyl,2-(9Z)-octadecenoyl, 18:0/18:1(9Z)) + 1-(11Z)-octadecenoyl,2-hexadecanoyl-sn-glycerol 3-phosphate <-> Triacylglycerol (18:0/18:1(9Z)/16:0) + 1-(11E-octadecenoyl)-sn-glycero-3-phosphate  (cytosol)

15910. MNXR102920_c
   1-octadec-9-enoyl-sn-glycerol 3-phosphate + Triacylglycerol (18:0/18:1(9Z)/16:0) <-> 1,2-Diacyl-sn-glycerol (1-octadecanoyl,2-(9Z)-octadecenoyl, 18:0/18:1(9Z)) + 1-(9Z)-octadecenoyl,2-hexadecanoyl-sn-glycerol 3-phosphate  (cytosol)

15911. MNXR104677_c
   hexadecanoate + 1,2-Diacyl-sn-glycerol (1-octadecanoyl,2-(9Z)-octadecenoyl, 18:0/18:1(9Z)) <-> Triacylglycerol (18:0/18:1(9Z)/16:0) + H2O  (cytosol)

15912. MNXR95332_c
   hexadecanoyl-CoA + 1,2-Diacyl-sn-glycerol (1-octadecanoyl,2-(9Z)-octadecenoyl, 18:0/18:1(9Z)) <-> CoA + Triacylglycerol (18:0/18:1(9Z)/16:0)  (cytosol)

15913. MNXR104678_c
   1,2-Diacyl-sn-glycerol (1-octadecanoyl,2-(9Z)-octadecenoyl, 18:0/18:1(9Z)) + octadecanoate <-> 1,3-dioctadecanoyl-2-(9Z-octadecenoyl)-sn-glycerol + H2O  (cytosol)

15914. MNXR138002_c
   1,2-Diacyl-sn-glycerol (1-octadecanoyl,2-(9Z)-octadecenoyl, 18:0/18:1(9Z)) + Octadecanoyl-coa <-> 1,3-dioctadecanoyl-2-(9Z-octadecenoyl)-sn-glycerol + CoA  (cytosol)

15915. MNXR104679_c
   (9Z)-octadecenoate + 1,2-Diacyl-sn-glycerol (1-octadecanoyl,2-(9Z)-octadecenoyl, 18:0/18:1(9Z)) <-> Triacylglycerol (18:0/18:1(9Z)/18:1(11Z)) + H2O  (cytosol)

15916. MNXR138003_c
   1,2-Diacyl-sn-glycerol (1-octadecanoyl,2-(9Z)-octadecenoyl, 18:0/18:1(9Z)) + (11Z)-octadecenoyl-coa <-> CoA + Triacylglycerol (18:0/18:1(9Z)/18:1(11Z))  (cytosol)

15917. MNXR104680_c
   (9Z)-octadecenoate + 1,2-Diacyl-sn-glycerol (1-octadecanoyl,2-(9Z)-octadecenoyl, 18:0/18:1(9Z)) <-> Triacylglycerol (18:0/18:1(9Z)/18:1(9Z)) + H2O  (cytosol)

15918. MNXR95335_c
   1,2-Diacyl-sn-glycerol (1-octadecanoyl,2-(9Z)-octadecenoyl, 18:0/18:1(9Z)) + (9Z)-octadecenoyl-coa <-> CoA + Triacylglycerol (18:0/18:1(9Z)/18:1(9Z))  (cytosol)

15919. MNXR104681_c
   1,2-Diacyl-sn-glycerol (1-octadecanoyl,2-(9Z)-octadecenoyl, 18:0/18:1(9Z)) + Pinolenic acid (18:3(5Z,9Z,12Z)) <-> Triacylglycerol (18:0/18:1(9Z)/18:3(5Z,9Z,12Z)) + H2O  (cytosol)

15920. MNXR95336_c
   1,2-Diacyl-sn-glycerol (1-octadecanoyl,2-(9Z)-octadecenoyl, 18:0/18:1(9Z)) + Pinolenyl-coa <-> Triacylglycerol (18:0/18:1(9Z)/18:3(5Z,9Z,12Z)) + CoA  (cytosol)

15921. MNXR104682_c
   1,2-Diacyl-sn-glycerol (1-octadecanoyl,2-(9Z)-octadecenoyl, 18:0/18:1(9Z)) + Coniferonic acid (18:4(5Z,9Z,12Z,15Z)) <-> Triacylglycerol (18:0/18:1(9Z)/18:4(5Z,9Z,12Z,15Z)) + H2O  (cytosol)

15922. MNXR95337_c
   1,2-Diacyl-sn-glycerol (1-octadecanoyl,2-(9Z)-octadecenoyl, 18:0/18:1(9Z)) + Coniferonyl-coa <-> Triacylglycerol (18:0/18:1(9Z)/18:4(5Z,9Z,12Z,15Z)) + CoA  (cytosol)

15923. MNXR155284_c
   Phosphatidylcholine(18:0/18:1(9Z)) + CMP <-> CDP-choline + 1,2-Diacyl-sn-glycerol (1-octadecanoyl,2-(9Z)-octadecenoyl, 18:0/18:1(9Z))  (cytosol)

15924. MNXR147237_c
   CDP-choline + 1,2-Diacyl-sn-glycerol <-> CMP + phosphatidylcholine(1+)  (cytosol)

15925. MNXR138707_c
   Lysophosphatidylcholine (homo sapiens) + R total 2 position <-> phosphatidylcholine(1+) + H2O  (cytosol)

15926. MNXR147215_c
   sn-glycerol 3-phosphocholine + 2 Fatty acid <-> phosphatidylcholine(1+) + 2 H2O  (cytosol)

15927. MNXR147218_c
   phosphocholine + 1,2-Diacyl-sn-glycerol <-> phosphatidylcholine(1+) + H2O  (cytosol)

15928. MNXR147220_c
   phosphocholine + 1,2-Diacyl-sn-glycerol <-> phosphatidylcholine(1+) + H2O  (cytosol)

15929. MNXR147222_c
   1-Acyl-sn-glycero-3-phosphocholine + Carboxylate <-> phosphatidylcholine(1+) + H2O  (cytosol)

15930. MNXR147225_c
   2-Acyl-sn-glycero-3-phosphocholine + Carboxylate <-> phosphatidylcholine(1+) + H2O  (cytosol)

15931. MNXR147226_c
   2-Acyl-sn-glycero-3-phosphocholine + Fatty acid <-> phosphatidylcholine(1+) + H2O  (cytosol)

15932. MNXR147228_c
   (5Z,8Z,11Z,14Z)-eicosatetraenoate + 1-Acyl-sn-glycero-3-phosphocholine <-> phosphatidylcholine(1+) + H2O  (cytosol)

15933. MNXR147230_c
   1-Acyl-sn-glycero-3-phosphocholine + Acyl-CoA <-> phosphatidylcholine(1+) + CoA  (cytosol)

15934. MNXR147232_c
   1-Acyl-sn-glycero-3-phosphocholine + Acyl-CoA <-> phosphatidylcholine(1+) + CoA  (cytosol)

15935. MNXR147234_c
   2-Acyl-sn-glycero-3-phosphocholine + Acyl-CoA <-> phosphatidylcholine(1+) + CoA  (cytosol)

15936. MNXR147239_c
   CDP-choline + 1,2-Diacyl-sn-glycerol <-> CMP + phosphatidylcholine(1+)  (cytosol)

15937. MNXR147518_c
   1-Acyl-sn-glycero-3-phosphocholine + Steryl ester <-> phosphatidylcholine(1+) + 3beta-Hydroxysterol  (cytosol)

15938. MNXR148611_c
   1-Acyl-sn-glycero-3-phosphocholine + acyldolichol <-> dolichol + phosphatidylcholine(1+)  (cytosol)

15939. MNXR142730_c
   dolichol + 10 NADP(+) <-> Dehydrodolichol, human liver homolog + 10 NADPH  (cytosol)

15940. MNXR142728_c
   Dehydrodolichol phosphate, human liver homolog + 10 H2O <-> Dehydrodolichol, human liver homolog + 10 phosphate  (cytosol)

15941. MNXR142801_c
   10 CDP + Dolichol phosphate, human liver homolog <-> 10 CTP + dolichol  (cytosol)

15942. MNXR120646_c
   CTP + 5,7-diacetamido-3,5,7,9-tetradeoxy-L-glycero-D-galacto-non-2-ulosonate <-> diphosphate + CMP-5,7-diacetamido-3,5,7,9-tetradeoxy-L-glycero-D-galacto-non-2-ulosonate  (cytosol)

15943. MNXR123276_c
   CTP + a 2,3,4-saturated 1,2-diacyl-sn-glycerol 3-phosphate <-> diphosphate + a CDP-2,3,4-saturated-diacylglycerol  (cytosol)

15944. MNXR123378_c
   4 H(+) + CTP + 2 hydroxyl <-> 5-hydroxy-CTP + H2O  (cytosol)

15945. MNXR118559_c
   5 H(+) + diphosphate + 5-hydroxy-CMP <-> 5-hydroxy-CTP + H2O  (cytosol)

15946. MNXR123661_c
   CDP-N,N-dimethylethanolamine + diphosphate <-> H(+) + CTP + N,N-dimethylethanolamine phosphate  (cytosol)

15947. MNXR124069_c
   2 CTP + ATP + tRNA precursor <-> 3 diphosphate + a tRNA containing a 3' CCA end  (cytosol)

15948. MNXR178032_c
   2 CTP + ATP + tRNA-precursors <-> 3 diphosphate + a tRNA containing a 3' CCA end  (cytosol)

15949. MNXR179099_c
   diphosphate + a tRNA containing a 3' CCA end <-> ATP  (cytosol)

15950. MNXR179100_c
   CTP <-> diphosphate + a tRNA containing a 3' CCA end  (cytosol)

15951. MNXR129612_c
   UTP + L-glutamine + adenosine 5'-[gamma-thio]triphosphate + H2O <-> 4 H(+) + CTP + ADP + L-glutamate + phosphorothioic O,O,O-acid  (cytosol)

15952. MNXR129756_c
   CTP + creatine <-> chlordiazepoxide + N-phosphocreatine  (cytosol)

15953. MNXR130116_c
   CTP + beta-D-fructose <-> chlordiazepoxide + keto-D-fructose 6-phosphate  (cytosol)

15954. MNXR130252_c
   (4R,5R)-1,2-dithiane-4,5-diol + dCDP + H2O <-> chlordiazepoxide + L-1,4-dithiothreitol  (cytosol)

15955. MNXR130531_c
   CTP + D-glucose <-> D-glucose 6-phosphate + chlordiazepoxide  (cytosol)

15956. MNXR130328_c
   D-glucose 6-phosphate <-> keto-D-fructose 6-phosphate  (cytosol)

15957. MNXR124172_c
   D-xylulose 5-phosphate + D-erythrose 4-phosphate <-> D-glyceraldehyde 3-phosphate + keto-D-fructose 6-phosphate  (cytosol)

15958. MNXR114244_c
   2 D-glyceraldehyde 3-phosphate <-> phosphate + 4-(hydroxymethyl)-2-furancarboxaldehyde phosphate + 2 H2O  (cytosol)

15959. MNXR177082_c
   NAD(P)+ + ADP + phosphate + 4-(hydroxymethyl)-2-furancarboxaldehyde phosphate <-> NAD(P)H + ATP + 2,4-substituted-furan phosphate  (cytosol)

15960. MNXR123246_c
   NAD(P)+ + succinate semialdehyde + H2O <-> NAD(P)H + succinate  (cytosol)

15961. MNXR123271_c
   NAD(P)+ + 3-hydroxypropanal + H2O <-> NAD(P)H + 3-hydroxypropanoate  (cytosol)

15962. MNXR123289_c
   nitrite + 3 NAD(P)H <-> 3 NAD(P)+ + NH4(+) + 2 H2O  (cytosol)

15963. MNXR123692_c
   NAD(P)+ + 4alpha-carboxy-4beta-methyl-5alpha-cholest-8-en-3beta-ol <-> CO2 + NAD(P)H + 4alpha-methyl-5alpha-cholest-8-en-3-one  (cytosol)

15964. MNXR123703_c
   NAD(P)+ + 4alpha-carboxy-5alpha-cholest-8-ene-3beta-ol <-> CO2 + NAD(P)H + 5alpha-cholest-8-en-3-one  (cytosol)

15965. MNXR123706_c
   diphosphate + squalene + NAD(P)+ <-> NAD(P)H + presqualene diphosphate  (cytosol)

15966. MNXR123718_c
   NAD(P)+ + 4alpha-carboxyzymosterol <-> CO2 + NAD(P)H + zymosterone  (cytosol)

15967. MNXR123789_c
   NAD(P)+ + trans-4-hydroxy-L-proline <-> NAD(P)H + (3R,5S)-1-pyrroline-3-hydroxy-5-carboxylate  (cytosol)

15968. MNXR123900_c
   NAD(P)+ + 2,3-dihydrogossypetin + H2O <-> NAD(P)H + O2 + (2R,3R)-dihydroquercetin  (cytosol)

15969. MNXR124078_c
   NAD(P)+ + (R)-glycerate <-> NAD(P)H + 2-hydroxy-3-oxopropanoate  (cytosol)

15970. MNXR139894_c
   NAD(P)+ + 3-methylbutanol <-> NAD(P)H + 3-methylbutanal  (cytosol)

15971. MNXR139907_c
   NAD(P)+ + 4-acetoxyphenol + H2O <-> NAD(P)H + 4'-hydroxyacetophenone + O2  (cytosol)

15972. MNXR140390_c
   (6R)-L-erythro-5,6,7,8-tetrahydrobiopterin + NAD(P)+ <-> NAD(P)H + (6R)-L-erythro-6,7-dihydrobiopterin  (cytosol)

15973. MNXR143834_c
   NAD(P)+ + 5alpha-androstane-3alpha,17beta-diol <-> NAD(P)H + 17beta-hydroxy-5alpha-androstan-3-one  (cytosol)

15974. MNXR143839_c
   dTDP-4-oxo-2,6-dideoxy-D-allose + NAD(P)+ <-> NAD(P)H + dTDP-2,6-dideoxy-D-glycero-hex-2-enos-4-ulose  (cytosol)

15975. MNXR143963_c
   NAD(P)+ + 3-[(1R,2S,5R,6S)-5-hydroxy-7-oxabicyclo[4.1.0]heptan-2-yl]pyruvate <-> 3-[(2Z,5R)-5-hydroxy-7-oxabicyclo[4.1.0]heptan-2-ylidene]-2-oxopropanoate + NAD(P)H  (cytosol)

15976. MNXR143966_c
   3-[(2Z,5R)-5-hydroxy-7-oxabicyclo[4.1.0]heptan-2-ylidene]-2-oxopropanoate <-> (3E)-3-[(1R,5R,6S)-5-hydroxy-7-oxabicyclo[4.1.0]heptan-2-ylidene]pyruvate  (cytosol)

15977. MNXR139839_c
   3-[(1E,4R)-4-hydroxycyclohex-2-en-1-ylidene]pyruvate <-> (3E)-3-[(1R,5R,6S)-5-hydroxy-7-oxabicyclo[4.1.0]heptan-2-ylidene]pyruvate  (cytosol)

15978. MNXR139840_c
   H(+) + NADH + (3E)-3-[(1R,5R,6S)-5-hydroxy-7-oxabicyclo[4.1.0]heptan-2-ylidene]pyruvate <-> 3-[(1R,2S,5R,6S)-5-hydroxy-7-oxabicyclo[4.1.0]heptan-2-yl]pyruvate + NAD(+)  (cytosol)

15979. MNXR143725_c
   L-dihydroanticapsin + 3-phenylpyruvate <-> 3-[(1R,2S,5R,6S)-5-hydroxy-7-oxabicyclo[4.1.0]heptan-2-yl]pyruvate + L-phenylalanine  (cytosol)

15980. MNXR143964_c
   NAD(P)+ + 3-[(1R,2S,5R,6S)-5-hydroxy-7-oxabicyclo[4.1.0]heptan-2-yl]pyruvate <-> NAD(P)H + (3E)-3-[(1R,5R,6S)-5-hydroxy-7-oxabicyclo[4.1.0]heptan-2-ylidene]pyruvate  (cytosol)

15981. MNXR146207_c
   NAD(P)+ + L-quinate <-> NAD(P)H + 3-dehydroquinate  (cytosol)

15982. MNXR148598_c
   (2S,4S)-4-hydroxy-2,3,4,5-tetrahydrodipicolinate + NAD(P)H <-> NAD(P)+ + (S)-2,3,4,5-tetrahydrodipicolinate + H2O  (cytosol)

15983. MNXR149200_c
   NAD(P)+ + 5-chloro-3-oxoadipate <-> NAD(P)H + 2-Chloromaleylacetate  (cytosol)

15984. MNXR149702_c
   NAD(P)+ + shikimate <-> NAD(P)H + 3-dehydroshikimate  (cytosol)

15985. MNXR163907_c
   bilirubin-IX beta + NAD(P)+ <-> biliverdin-IX beta + NAD(P)H  (cytosol)

15986. MNXR163901_c
   biliverdin-IX beta + CO + Fe(2+) + 3 Acceptor + 3 H2O <-> heme b + 3 a reduced unknown two electron carrier + 3 O2  (cytosol)

15987. MNXR109263_c
   myoglobin <-> heme b + globin  (cytosol)

15988. MNXR113807_c
   delta-staphylobilin + Fe(2+) + formaldehyde + 5 Acceptor + 4 H2O <-> 5 Reduced acceptor + heme b + 4 O2  (cytosol)

15989. MNXR109698_c
   Reduced acceptor + 2-hydroxy-6-oxocyclohexane-1-carbonyl-CoA <-> 2,6-dihydroxycyclohexane-1-carbonyl-CoA + Acceptor  (cytosol)

15990. MNXR109710_c
   4 H(+) + 6-hydroxycyclohex-1-ene-1-carbonyl-CoA + H2O <-> 2,6-dihydroxycyclohexane-1-carbonyl-CoA  (cytosol)

15991. MNXR142237_c
   AH2 + 2-hydroxy-6-oxocyclohexane-1-carbonyl-CoA <-> A + 2,6-dihydroxycyclohexane-1-carbonyl-CoA  (cytosol)

15992. MNXR137844_c
   AH2 + O2 + 6-hydroxynicotinate <-> CO2 + A + 2,5-dihydroxypyridine + H2O  (cytosol)

15993. MNXR137872_c
   AH2 + 3-Ketolactose <-> alpha-lactose + A  (cytosol)

15994. MNXR116014_c
   alpha-lactose + Acceptor <-> a reduced unknown two electron carrier + 3'-ketolactose  (cytosol)

15995. MNXR115688_c
   a primary alcohol + Acceptor <-> an aldehyde + a reduced unknown two electron carrier  (cytosol)

15996. MNXR113733_c
   nitrite + an aldehyde + H2O2 <-> O2 + nitro group + H2O  (cytosol)

15997. MNXR113734_c
   nitrite + H2O2 + Ketone <-> O2 + nitro group + H2O  (cytosol)

15998. MNXR116665_c
   nitrite + an aldehyde or ketone + H2O2 <-> O2 + nitro group + H2O  (cytosol)

15999. MNXR114651_c
   R'NH2 + an aldehyde + H2O2 <-> a secondary aliphatic amine + O2 + H2O  (cytosol)

16000. MNXR166482_c
   an aldehyde + a primary amine + H2O2 <-> a secondary aliphatic amine + O2 + H2O  (cytosol)

16001. MNXR177511_c
   Aldehydes + Primary-Amines + H2O2 <-> a secondary aliphatic amine + O2 + H2O  (cytosol)

16002. MNXR177512_c
   diamine + O2 + H2O <-> NH4(+) + a secondary aliphatic amine + H2O2  (cytosol)

16003. MNXR111567_c
   (S)-2-formylglutarate + NH4(+) <-> 1,4,5,6-tetrahydro-6-oxonicotinate + 2 H2O  (cytosol)

16004. MNXR165860_c
   reduced 2[4Fe-4S]-[ferredoxin] + 6-hydroxynicotinate <-> oxidized 2[4Fe-4S]-[ferredoxin] + 1,4,5,6-tetrahydro-6-oxonicotinate  (cytosol)

16005. MNXR165392_c
   reduced 2[4Fe-4S]-[ferredoxin] + biliverdin IXalpha <-> oxidized 2[4Fe-4S]-[ferredoxin] + 15,16-dihydrobiliverdin  (cytosol)

16006. MNXR166187_c
   reduced 2[4Fe-4S]-[ferredoxin] + 15,16-dihydrobiliverdin <-> oxidized 2[4Fe-4S]-[ferredoxin] + (3Z)-phycoerythrobilin  (cytosol)

16007. MNXR166404_c
   2 reduced 2[4Fe-4S]-[ferredoxin] + biliverdin IXalpha <-> 2 oxidized 2[4Fe-4S]-[ferredoxin] + (3Z)-phycoerythrobilin  (cytosol)

16008. MNXR166498_c
   reduced 2[4Fe-4S]-[ferredoxin] + progesterone + O2 <-> oxidized 2[4Fe-4S]-[ferredoxin] + 15beta-hydroxyprogesterone + H2O  (cytosol)

16009. MNXR166532_c
   reduced 2[4Fe-4S]-[ferredoxin] + 2 ATP + protochlorophyllide a + 2 H2O <-> oxidized 2[4Fe-4S]-[ferredoxin] + chlorophyllide a + 2 ADP + 2 phosphate  (cytosol)

16010. MNXR166594_c
   reduced 2[4Fe-4S]-[ferredoxin] + 4-hydroxybenzoyl-CoA <-> oxidized 2[4Fe-4S]-[ferredoxin] + benzoyl-CoA + H2O  (cytosol)

16011. MNXR166632_c
   reduced 2[4Fe-4S]-[ferredoxin] + 2 CO2 <-> oxidized 2[4Fe-4S]-[ferredoxin] + oxalate  (cytosol)

16012. MNXR166634_c
   reduced 2[4Fe-4S]-[ferredoxin] + benzoyl-CoA + 2 ATP + 2 H2O <-> oxidized 2[4Fe-4S]-[ferredoxin] + cyclohexa-1,5-diene-1-carbonyl-CoA + 2 ADP + 2 phosphate  (cytosol)

16013. MNXR166972_c
   reduced 2[4Fe-4S]-[ferredoxin] + O2 + 1-deoxypentalenate <-> oxidized 2[4Fe-4S]-[ferredoxin] + pentalenate + H2O  (cytosol)

16014. MNXR167140_c
   8 reduced 2[4Fe-4S]-[ferredoxin] + 2,3-bis-O-(geranylgeranyl)-sn-glycerol 1-phosphate <-> 8 oxidized 2[4Fe-4S]-[ferredoxin] + 2,3-bis-O-(phytanyl)-sn-glycerol 1-phosphate  (cytosol)

16015. MNXR170259_c
   8 reduced 2[4Fe-4S]-[ferredoxin] + a 2,3-bis-O-(geranylgeranyl)-sn-glycerol 1-phospholipid <-> 8 oxidized 2[4Fe-4S]-[ferredoxin] + a 2,3-bis-O-phytanyl-sn-glycerol 1-phospholipid  (cytosol)

16016. MNXR171108_c
   reduced 2[4Fe-4S]-[ferredoxin] + hydrogen sulfide + L-aspartate 4-semialdehyde <-> oxidized 2[4Fe-4S]-[ferredoxin] + L-homocysteine + H2O  (cytosol)

16017. MNXR103581_c
   L-homocysteine <-> L-homocysteine thiolactone + H2O  (cytosol)

16018. MNXR118817_c
   2 L-homocysteine <-> H(+) + hydrogen sulfide + L-homolanthionine  (cytosol)

16019. MNXR116206_c
   hydrogen sulfide + anglesite <-> H(+) + galena + sulfate  (cytosol)

16020. MNXR175695_c
   2 hydrogen sulfide + 2 anglesite + 2 H2O <-> 2 galena + 2 sulfate + O2  (cytosol)

16021. MNXR104606_c
   H(+) + sulfate + estrone <-> estrone 3-sulfate + H2O  (cytosol)

16022. MNXR130569_c
   H(+) + NADH + estrone 3-sulfate <-> 17beta-estradiol 3-sulfate + NAD(+)  (cytosol)

16023. MNXR112596_c
   Benzo[a]pyrene-cis-9,10-dihydrodiol + NAD(+) <-> H(+) + NADH + benzo[a]pyrene + O2  (cytosol)

16024. MNXR112641_c
   Benzo[a]pyrene-cis-4,5-dihydrodiol + NAD(+) <-> H(+) + NADH + benzo[a]pyrene + O2  (cytosol)

16025. MNXR112646_c
   Benzo[a]pyrene-cis-11,12-dihydrodiol + NAD(+) <-> H(+) + NADH + benzo[a]pyrene + O2  (cytosol)

16026. MNXR112647_c
   Benzo[a]pyrene-11,12-epoxide <-> benzo[a]pyrene + O2  (cytosol)

16027. MNXR112599_c
   H(+) + NADH + 4,5-Dihydroxypyrene <-> cis-4,5-Dihydroxy-4,5-dihydropyrene + NAD(+)  (cytosol)

16028. MNXR112598_c
   cis-4,5-Dihydroxy-4,5-dihydropyrene <-> O2 + pyrene  (cytosol)

16029. MNXR112604_c
   Pyrene-4,5-oxide + H2O <-> O2 + pyrene  (cytosol)

16030. MNXR112606_c
   Pyrene-1,2-oxide + H2O <-> O2 + pyrene  (cytosol)

16031. MNXR112602_c
   H(+) + NADH + Phenanthrene-4-carboxylate + O2 <-> cis-3,4-Phenanthrenedihydrodiol-4-carboxylate + NAD(+)  (cytosol)

16032. MNXR112603_c
   CO2 + phenanthrene-3,4-diol <-> cis-3,4-Phenanthrenedihydrodiol-4-carboxylate  (cytosol)

16033. MNXR112620_c
   H(+) + NADH + 9,10-Dihydroxybenzo[a]pyrene <-> Benzo[a]pyrene-cis-9,10-dihydrodiol + NAD(+)  (cytosol)

16034. MNXR112638_c
   H(+) + NADH + O2 + 2,4-Dichlorotoluene <-> 4,6-Dichloro-3-methyl-cis-1,2-dihydroxycyclohexa-3,5-diene + NAD(+)  (cytosol)

16035. MNXR112650_c
   H(+) + NADH + 4,6-Dichloro-3-methylcatechol <-> 4,6-Dichloro-3-methyl-cis-1,2-dihydroxycyclohexa-3,5-diene + NAD(+)  (cytosol)

16036. MNXR112656_c
   H(+) + NADH + Pyrene-4,5-dione <-> 4,5-Dihydroxypyrene + NAD(+)  (cytosol)

16037. MNXR112600_c
   4,5-Dihydroxypyrene + O2 <-> Phenanthrene-4,5-dicarboxylate  (cytosol)

16038. MNXR112601_c
   Phenanthrene-4-carboxylate + CO2 <-> Phenanthrene-4,5-dicarboxylate  (cytosol)

16039. MNXR112655_c
   Phenanthrene-4,5-dicarboxylate <-> Pyrene-4,5-dione  (cytosol)

16040. MNXR112676_c
   4,5-Dihydroxypyrene <-> Pyrene-4,5-dione  (cytosol)

16041. MNXR112660_c
   5-Methylmaleylacetate + chloride + NAD(+) <-> NADH + 2-Chloro-5-methylmaleylacetate  (cytosol)

16042. MNXR112659_c
   2-Chloro-5-methyl-cis-dienelactone + H2O <-> 2-Chloro-5-methylmaleylacetate  (cytosol)

16043. MNXR112661_c
   H(+) + NADH + 5-Methylmaleylacetate <-> 2-Methyl-3-oxoadipate + NAD(+)  (cytosol)

16044. MNXR112669_c
   3 H(+) + 3 NADH + 2,4-dinitrotoluene <-> 4-Amino-2-nitrotoluene + 3 NAD(+) + 2 H2O  (cytosol)

16045. MNXR112721_c
   2 H(+) + 2 NADH + 3-nitrophenol <-> 3-hydroxyaminophenol + 2 NAD(+) + H2O  (cytosol)

16046. MNXR110701_c
   3-hydroxyaminophenol <-> aminohydroquinone  (cytosol)

16047. MNXR112720_c
   H(+) + aminohydroquinone + H2O <-> benzene-1,2,4-triol + NH4(+)  (cytosol)

16048. MNXR110592_c
   2-hydroxy-1,4-benzoquinone <-> benzene-1,2,4-triol  (cytosol)

16049. MNXR112718_c
   H(+) + 4-Aminocatechol + H2O <-> benzene-1,2,4-triol + NH4(+)  (cytosol)

16050. MNXR118170_c
   hydroquinone <-> benzene-1,2,4-triol  (cytosol)

16051. MNXR120998_c
   H(+) + 2,4,6-trioxohexanoate <-> benzene-1,2,4-triol + O2  (cytosol)

16052. MNXR139241_c
   2 H(+) + 3-hydroxy-cis,cis-muconate <-> benzene-1,2,4-triol + O2  (cytosol)

16053. MNXR177304_c
   nitrite + benzene-1,2,4-triol <-> 4-nitrocatechol + H2O  (cytosol)

16054. MNXR120388_c
   H(+) + nitrite + 4-nitrocatechol + NAD(+) <-> NADH + 1,3-dinitrobenzene + O2  (cytosol)

16055. MNXR120389_c
   H(+) + nitrite + 4-nitrocatechol + NAD(+) <-> NADH + 1,4-dinitrobenzene + O2  (cytosol)

16056. MNXR133503_c
   2-hydroxy-5-nitrophenyl hydrogen sulfate + H2O <-> 3 H(+) + 4-nitrocatechol + sulfate  (cytosol)

16057. MNXR133792_c
   2-Hydroxy-5-nitro-muconate semialdehyde <-> 4-nitrocatechol + O2  (cytosol)

16058. MNXR166960_c
   nitrite + 2-hydroxy-1,4-benzoquinone + NADP(+) + H2O <-> 4-nitrocatechol + O2 + NADPH  (cytosol)

16059. MNXR166961_c
   nitrite + 2-hydroxy-1,4-benzoquinone + NAD(+) + H2O <-> NADH + 4-nitrocatechol + O2  (cytosol)

16060. MNXR106564_c
   adenosine 5'-phosphosulfate + H2O <-> 2 H(+) + sulfate + AMP  (cytosol)

16061. MNXR106998_c
   H(+) + sulfate + (R)-lactate <-> (R)-2-O-sulfolactate + H2O  (cytosol)

16062. MNXR107251_c
   H(+) + beta-D-glucosamine + sulfate <-> N-sulfo-D-glucosamine + H2O  (cytosol)

16063. MNXR108027_c
   N,6-O-Disulfo-D-glucosamine + H2O <-> 3 H(+) + sulfate + N-sulfo-D-glucosamine  (cytosol)

16064. MNXR107583_c
   cyclohexylamine + sulfate <-> cyclohexylsulfamate + H2O  (cytosol)

16065. MNXR111258_c
   sulfate + 4-methylphenol <-> toluene-4-sulfonate + O2  (cytosol)

16066. MNXR135619_c
   2 sulfite + 2 4-methylphenol <-> 2 toluene-4-sulfonate + O2  (cytosol)

16067. MNXR111393_c
   G13073 + H2O <-> G13074 + sulfate  (cytosol)

16068. MNXR111394_c
   N-acetyl-D-glucosamine + G01391 <-> G13074 + H2O  (cytosol)

16069. MNXR111397_c
   sulfate + G13035 <-> G13034 + H2O  (cytosol)

16070. MNXR111399_c
   sulfate + G13037 <-> G13036 + H2O  (cytosol)

16071. MNXR111398_c
   L-idopyranuronic acid + G13036 <-> G13035 + H2O  (cytosol)

16072. MNXR111404_c
   G02632 + sulfate <-> G09660 + H2O  (cytosol)

16073. MNXR111406_c
   sulfate + G13042 <-> G13041 + H2O  (cytosol)

16074. MNXR111408_c
   sulfate + G13043 <-> G12336 + H2O  (cytosol)

16075. MNXR111407_c
   L-idopyranuronic acid + G12336 <-> G13042 + H2O  (cytosol)

16076. MNXR111410_c
   N-Acetylgalactosamine 4-sulfate + DWA-2 <-> G12336 + H2O  (cytosol)

16077. MNXR115306_c
   sulfate + a [chondroitin] containing N-acetyl-galactosamine <-> a [chondroitin-sulfate] containing 4-O-sulfo-N-acetylgalactosamine + H2O  (cytosol)

16078. MNXR115307_c
   sulfate + a [heparan sulfate]-alpha-L-iduronate <-> a [heparan-sulfate]-2-O-sulfo-alpha-L-iduronate + H2O  (cytosol)

16079. MNXR115308_c
   sulfate + a [heparan sulfate]-N-acetyl-alpha-D-glucosamine <-> [heparan sulfate]-alpha-N-acetyl-D-glucosamine 6-O-sulfate + H2O  (cytosol)

16080. MNXR115309_c
   sulfate + a [heparan sulfate]-alpha-D-N-sulfoglucosamine <-> a [heparan sulfate]-alpha-D-N-sulfoglucosamine 3-O-sulfate + H2O  (cytosol)

16081. MNXR115310_c
   sulfate + a beta-D-glucuronate in <-> a 2-O-sulfo-beta-D-glucuronate in + H2O  (cytosol)

16082. MNXR115311_c
   sulfate + a [chondroitin] containing N-acetyl-galactosamine <-> a [chondroitin-sulfate] containing 6-O-sulfo-N-acetylgalactosamine + H2O  (cytosol)

16083. MNXR115312_c
   6-O-sulfate cellulose + 2 sulfate <-> cellulose polysulfate + 2 H2O  (cytosol)

16084. MNXR115720_c
   sulfate + a phenol <-> an aryl sulfate + H2O  (cytosol)

16085. MNXR115806_c
   (S)-2-O-sulfolactic acid + H2O <-> 3 H(+) + sulfate + (S)-lactate  (cytosol)

16086. MNXR116544_c
   H(+) + thiosulfate + sulfur + sulfate <-> tetrathionate + H2O  (cytosol)

16087. MNXR110871_c
   2 thiosulfate + 6-decylubiquinone <-> tetrathionate + 6-decylubiquinol  (cytosol)

16088. MNXR113516_c
   2 thiosulfate <-> tetrathionate + 2 e(-)  (cytosol)

16089. MNXR115005_c
   2 thiosulfate + a quinone <-> tetrathionate + a quinol  (cytosol)

16090. MNXR120081_c
   2 a [DsrE3A thiosulfate-carrier protein]-L-cysteine + tetrathionate + Acceptor <-> 2 a [DsrE3A thiosulfate-carrier protein]-L-cysteine-S-thiosulfonate + a reduced unknown two electron carrier  (cytosol)

16091. MNXR120082_c
   a [TusA]-L-cysteine + a [DsrE3A thiosulfate-carrier protein]-L-cysteine-S-thiosulfonate <-> a [DsrE3A thiosulfate-carrier protein]-L-cysteine + a [TusA]-L-cysteine-S-thiosulfonate  (cytosol)

16092. MNXR121176_c
   a [TusA]-L-cysteine + a reduced unknown two electron carrier + 2 sulfite <-> a [TusA]-L-cysteine-S-thiosulfonate + Acceptor + 3 H2O  (cytosol)

16093. MNXR109717_c
   Reduced acceptor + cyclohex-1-ene-1-carbonyl-CoA <-> cyclohexane-1-carbonyl-CoA + Acceptor  (cytosol)

16094. MNXR109718_c
   diphosphate + cyclohexane-1-carbonyl-CoA + AMP <-> ATP + CoA + cyclohexanecarboxylate  (cytosol)

16095. MNXR116209_c
   H(+) + cyclohexane-1-carbonyl-CoA + AMP + 2 phosphate <-> ATP + CoA + cyclohexanecarboxylate + H2O  (cytosol)

16096. MNXR119071_c
   H(+) + CoA + cyclohexanecarboxylate <-> cyclohexane-1-carbonyl-CoA + H2O  (cytosol)

16097. MNXR113928_c
   Reduced electron-transferring flavoprotein + cyclohex-1-ene-1-carbonyl-CoA <-> Electron-transferring flavoprotein + cyclohexane-1-carbonyl-CoA  (cytosol)

16098. MNXR129739_c
   hexanoyl-CoA + Electron-transferring flavoprotein <-> CO2 + trans-pent-2-enoyl-coa + Reduced electron-transferring flavoprotein  (cytosol)

16099. MNXR130415_c
   Reduced acceptor + trans-pent-2-enoyl-coa <-> pentanoyl-CoA + Acceptor  (cytosol)

16100. MNXR119571_c
   acetyl-CoA + pentanoate <-> pentanoyl-CoA + acetate  (cytosol)

16101. MNXR130261_c
   acetoacetyl-CoA + pentanoate <-> pentanoyl-CoA + acetoacetate  (cytosol)

16102. MNXR130545_c
   pentanoyl-CoA + 2,6-dichloroindophenol <-> trans-pent-2-enoyl-coa + Reduced 2,6-Dichlorophenolindophenol  (cytosol)

16103. MNXR136867_c
   3-hydroxypentanoyl-coa <-> trans-pent-2-enoyl-coa + H2O  (cytosol)

16104. MNXR151494_c
   pentanoyl-CoA + FAD <-> FADH2 + trans-pent-2-enoyl-coa  (cytosol)

16105. MNXR151495_c
   pentanoyl-CoA + FAD <-> FADH2 + trans-pent-2-enoyl-coa  (cytosol)

16106. MNXR172208_c
   (3R)-3-hydroxypentanoyl-CoA <-> trans-pent-2-enoyl-coa + H2O  (cytosol)

16107. MNXR130540_c
   H(+) + 2,6-dichloroindophenol + NADPH <-> Reduced 2,6-Dichlorophenolindophenol + NADP(+)  (cytosol)

16108. MNXR130543_c
   acryloyl-CoA + Reduced 2,6-Dichlorophenolindophenol <-> propanoyl-CoA + 2,6-dichloroindophenol  (cytosol)

16109. MNXR114956_c
   H(+) + NADH + propanoyl-CoA + hydrogencarbonate <-> 2-methyl-3-oxopropanoate + CoA + NAD(+) + H2O  (cytosol)

16110. MNXR122501_c
   4-hydroxy-2-keto-5-methyl-6-oxo-3-hexenoate + H2O <-> pyruvate + 2-methyl-3-oxopropanoate  (cytosol)

16111. MNXR114440_c
   H(+) + (2E)-octenal + pyruvate <-> CO2 + (S)-3-acetyloctanal  (cytosol)

16112. MNXR119610_c
   (S)-3-acetyloctanal + an L-alpha-amino acid <-> 2-Methyl-3-n-amyl-dihydropyrrole + oxalo group + H2O  (cytosol)

16113. MNXR119609_c
   2-Methyl-3-n-amyl-pyrrole + H2O2 <-> 2-Methyl-3-n-amyl-dihydropyrrole + O2  (cytosol)

16114. MNXR163419_c
   2 H(+) + 2-Methyl-3-n-amyl-pyrrole + FADH2 <-> FAD + 2-Methyl-3-n-amyl-dihydropyrrole  (cytosol)

16115. MNXR163429_c
   (S)-3-acetyloctanal + Amino acid <-> 2-Methyl-3-n-amyl-dihydropyrrole + oxalo group  (cytosol)

16116. MNXR184182_c
   (S)-3-acetyloctanal + L-Amino-Acids <-> 2-Methyl-3-n-amyl-dihydropyrrole + 2-Oxo acid + H2O  (cytosol)

16117. MNXR135100_c
   2-oxosuccinamate + Amino acid <-> L-asparagine + 2-Oxo acid  (cytosol)

16118. MNXR123350_c
   L-asparagine + glycine <-> glycyl-L-asparagine + H2O  (cytosol)

16119. MNXR141486_c
   glycyl-L-asparagine + H2O <-> NH4(+) + Glycyl-L-aspartate  (cytosol)

16120. MNXR112411_c
   2 3-(3,4-dihydroxyphenyl)pyruvate + 2 NH4(+) <-> 2 L-dopa + O2  (cytosol)

16121. MNXR119053_c
   L-dopa <-> (E)-caffeate + NH4(+)  (cytosol)

16122. MNXR119054_c
   FADH2 + (E)-4-coumarate + O2 <-> H(+) + FAD + (E)-caffeate + H2O  (cytosol)

16123. MNXR132118_c
   3-coumaric acid + O2 + NADPH <-> NADP(+) + (E)-caffeate + H2O  (cytosol)

16124. MNXR115029_c
   H(+) + 2-methoxy-6-(all-trans-octaprenyl)phenol + O2 + NADPH <-> NADP(+) + 2-methoxy-6-all-trans-octaprenyl-1,4-benzoquinol + H2O  (cytosol)

16125. MNXR115708_c
   an aromatic primary alcohol + NADP(+) <-> an aromatic aldehyde + NADPH  (cytosol)

16126. MNXR115709_c
   NADH + an aromatic aldehyde <-> an aromatic primary alcohol + NAD(+)  (cytosol)

16127. MNXR115710_c
   an aromatic primary alcohol + O2 <-> an aromatic aldehyde + H2O2  (cytosol)

16128. MNXR115712_c
   NADH + an aromatic carboxylate <-> an aromatic aldehyde + NAD(+) + H2O  (cytosol)

16129. MNXR115713_c
   an aromatic aldehyde + O2 + H2O <-> H2O2 + an aromatic carboxylate  (cytosol)

16130. MNXR166008_c
   diphosphate + NADP(+) + an aromatic aldehyde + AMP <-> ATP + NADPH + an aromatic carboxylate  (cytosol)

16131. MNXR117127_c
   an aromatic aldehyde + hydrogen cyanide <-> an aromatic (S)-hydroxynitrile  (cytosol)

16132. MNXR117126_c
   an aliphatic aldehyde or ketone + hydrogen cyanide <-> an aromatic (S)-hydroxynitrile  (cytosol)